# De Novo Triacylglycerol Biosynthesis TG(20:0/21:0/a-21:0) (SMP0105528, PW106569)

Organism: Rattus norvegicus
Category: Metabolite Pathway / Metabolic

## Description
A triglyceride (TG, triacylglycerol, TAG, or triacylglyceride) is an ester derived from glycerol and three fatty acids. Triglycerides are the main constituents of body fat in humans and other animals, as well as vegetable fat. They are also present in the blood to enable the bidirectional transference of adipose fat and blood glucose from the liver, and are a major component of human skin oils (Wikipedia). De novo biosynthesis of triglycerides is also known as the phosphatidic acid pathway, and it is mainly associated with the liver and adipose tissue. All membrane-localized enzymes are coloured dark green in the image. First, dihydroxyacetone phosphate (or glycerone phosphate) from glycolysis is used by the cytosolic enzyme glycerol-3-phosphate dehydrogenase [NAD(+)] to synthesize sn-glycerol 3-phosphate. Second, the mitochondrial outer membrane enzyme glycerol-3-phosphate acyltransferase esterifies an acyl-group to the sn-1 position of sn-glycerol 3-phosphate to form 1-acyl-sn-glycerol 3-phosphate (lysophosphatidic acid or LPA). The next three steps are localized to the endoplasmic reticulum membrane. The enzyme 1-acyl-sn-glycerol-3-phosphate acyltransferase converts LPA into phosphatidic acid (1,2-diacyl-sn-glycerol 3-phosphate) by esterifying an acyl-group to the sn-2 position of the glycerol backbone. Next, magnesium-dependent phosphatidate phosphatase catalyzes the conversion of phosphatidic acid into diacylglycerol. Last, the enzyme diacylglycerol O-acyltransferase synthesizes triacylglycerol from diacylglycerol and a fatty acyl-CoA.

## Reactions
1. NADH + Dihydroxyacetone phosphate + Hydrogen Ion => NAD + Glycerol 3-phosphate; enzyme: Glycerol-3-phosphate dehydrogenase [NAD(+)], cytoplasmic (Gpd1l)
2. Eicosanoyl-CoA + Glycerol 3-phosphate => Coenzyme A + LPA(20:0/0:0); enzyme: Glycerol-3-phosphate acyltransferase 2, mitochondrial (Gpat2)
3. Transport: LPA(20:0/0:0) [Mitochondrial Outer Membrane] => LPA(20:0/0:0) [Endoplasmic Reticulum Membrane]
4. LPA(20:0/0:0) + Heneicosanoyl-CoA => Coenzyme A + PA(20:0/21:0); enzyme: 1-acylglycerol-3-phosphate O-acyltransferase 1
5. Water + PA(20:0/21:0) => DG(20:0/21:0/0:0) + Phosphate; enzyme: Lipin 2
6. Anteisoheneicosanoyl-CoA + DG(20:0/21:0/0:0) => Coenzyme A + TG(20:0/21:0/a-21:0); enzyme: Diacylglycerol O-acyltransferase (Dgat1)

## Linked pathways
Glycolysis via Dihydroxyacetone phosphate

## Proteins
Glycerol-3-phosphate dehydrogenase [NAD(+)] (Gpd1l, D3ZAP9); Glycerol-3-phosphate acyltransferase 2, mitochondrial (Gpat2, D3ZI76); 1-acylglycerol-3-phosphate O-acyltransferase 1; Lipin 2; Diacylglycerol O-acyltransferase 1 (Dgat1, Q9ERM3)

## Metabolites
Anteisoheneicosanoyl-CoA; Coenzyme A; DG(20:0/21:0/0:0); Dihydroxyacetone phosphate; Eicosanoyl-CoA; Glycerol 3-phosphate; Heneicosanoyl-CoA; Hydrogen Ion; LPA(20:0/0:0); NAD; NADH; PA(20:0/21:0); Phosphate; TG(20:0/21:0/a-21:0); Water

## References
PMID 15057822, PMID 22673903